A KEGG organism pathway
Organism: Burkholderia cenocepacia HI2424 (Prokaryotes > Bacteria > Betaproteobacteria > Burkholderia)
The steps and any description are KEGG's general ones. This genome's genes are matched to them by orthology.

[Reaction sequence 1]
(1) Pyruvate => (S)-2-Acetolactate. (S)-2-Acetolactate + CO2 <=> 2 Pyruvate (R00226, EC 2.2.1.6). Catalysed by acetolactate synthase I/II/III large subunit: Bcen2424_0138, Bcen2424_2265, Bcen2424_3782, Bcen2424_4703, Bcen2424_6310, Bcen2424_6728; acetolactate synthase I/III small subunit: Bcen2424_2264.
(2) (S)-2-Acetolactate <=> 3-Hydroxy-3-methyl-2-oxobutanoic acid (R05071, EC 1.1.1.86). Catalysed by ketol-acid reductoisomerase: Bcen2424_2263.
(3) 3-Hydroxy-3-methyl-2-oxobutanoic acid => (R)-2,3-Dihydroxy-3-methylbutanoate. (R)-2,3-Dihydroxy-3-methylbutanoate + NADP+ <=> 3-Hydroxy-3-methyl-2-oxobutanoic acid + NADPH + H+ (R04440, EC 1.1.1.86). Catalysed by ketol-acid reductoisomerase: Bcen2424_2263.
* Alternative to steps 2-3: (S)-2-Acetolactate => (R)-2,3-Dihydroxy-3-methylbutanoate. (R)-2,3-Dihydroxy-3-methylbutanoate + NADP+ <=> (S)-2-Acetolactate + NADPH + H+ (R04439, EC 1.1.1.86). Catalysed by ketol-acid reductoisomerase: Bcen2424_2263.
(4) (R)-2,3-Dihydroxy-3-methylbutanoate => 3-Methyl-2-oxobutanoic acid. (R)-2,3-Dihydroxy-3-methylbutanoate <=> 3-Methyl-2-oxobutanoic acid + H2O (R04441, EC 4.2.1.9). Catalysed by dihydroxy-acid dehydratase: Bcen2424_2462, Bcen2424_4135, Bcen2424_6629.
(5) 3-Methyl-2-oxobutanoic acid <=> L-Valine. L-Valine + 2-Oxoglutarate <=> 3-Methyl-2-oxobutanoic acid + L-Glutamate (R01214, EC 2.6.1.42). Catalysed by branched-chain amino acid aminotransferase: Bcen2424_2631, Bcen2424_4643.
(6) New starting compound: 2-Oxobutanoate => (S)-2-Aceto-2-hydroxybutanoate. Pyruvate + 2-Oxobutanoate <=> (S)-2-Aceto-2-hydroxybutanoate + CO2 (R08648, EC 2.2.1.6). Catalysed by acetolactate synthase I/II/III large subunit: Bcen2424_0138, Bcen2424_2265, Bcen2424_3782, Bcen2424_4703, Bcen2424_6310, Bcen2424_6728; acetolactate synthase I/III small subunit: Bcen2424_2264.
(7) (S)-2-Aceto-2-hydroxybutanoate <=> (R)-3-Hydroxy-3-methyl-2-oxopentanoate (R05069, EC 1.1.1.86). Catalysed by ketol-acid reductoisomerase: Bcen2424_2263.
(8) (R)-3-Hydroxy-3-methyl-2-oxopentanoate => (R)-2,3-Dihydroxy-3-methylpentanoate. (R)-2,3-Dihydroxy-3-methylpentanoate + NADP+ <=> (R)-3-Hydroxy-3-methyl-2-oxopentanoate + NADPH + H+ (R05068, EC 1.1.1.86). Catalysed by ketol-acid reductoisomerase: Bcen2424_2263.
(9) (R)-2,3-Dihydroxy-3-methylpentanoate => (S)-3-Methyl-2-oxopentanoic acid. (R)-2,3-Dihydroxy-3-methylpentanoate <=> (S)-3-Methyl-2-oxopentanoic acid + H2O (R05070, EC 4.2.1.9). Catalysed by dihydroxy-acid dehydratase: Bcen2424_2462, Bcen2424_4135, Bcen2424_6629.
(10) (S)-3-Methyl-2-oxopentanoic acid <=> L-Isoleucine. L-Isoleucine + 2-Oxoglutarate <=> (S)-3-Methyl-2-oxopentanoic acid + L-Glutamate (R02199, EC 2.6.1.42). Catalysed by branched-chain amino acid aminotransferase: Bcen2424_2631, Bcen2424_4643.

[Reaction sequence 2]
(1) L-Aspartate => 4-Phospho-L-aspartate. ATP + L-Aspartate <=> ADP + 4-Phospho-L-aspartate (R00480, EC 2.7.2.4). Catalysed by aspartate kinase: Bcen2424_2074.
(2) 4-Phospho-L-aspartate => L-Aspartate 4-semialdehyde. L-Aspartate 4-semialdehyde + Orthophosphate + NADP+ <=> 4-Phospho-L-aspartate + NADPH + H+ (R02291, EC 1.2.1.11). Catalysed by aspartate-semialdehyde dehydrogenase: Bcen2424_3953.
(3) L-Aspartate 4-semialdehyde => (2S,4S)-4-Hydroxy-2,3,4,5-tetrahydrodipicolinate. L-Aspartate 4-semialdehyde + Pyruvate <=> (2S,4S)-4-Hydroxy-2,3,4,5-tetrahydrodipicolinate + H2O (R10147, EC 4.3.3.7). Catalysed by 4-hydroxy-tetrahydrodipicolinate synthase: Bcen2424_2095, Bcen2424_2946, Bcen2424_3227, Bcen2424_5613, Bcen2424_6124, Bcen2424_6264, Bcen2424_6292, Bcen2424_6617.
(4) (2S,4S)-4-Hydroxy-2,3,4,5-tetrahydrodipicolinate => 2,3,4,5-Tetrahydrodipicolinate. 2,3,4,5-Tetrahydrodipicolinate + NAD+ + H2O <=> (2S,4S)-4-Hydroxy-2,3,4,5-tetrahydrodipicolinate + NADH + H+ (R04198, EC 1.17.1.8). Catalysed by 4-hydroxy-tetrahydrodipicolinate reductase: Bcen2424_0651. Alternatively: 2,3,4,5-Tetrahydrodipicolinate + NADP+ + H2O <=> (2S,4S)-4-Hydroxy-2,3,4,5-tetrahydrodipicolinate + NADPH + H+ (R04199, EC 1.17.1.8). Catalysed by 4-hydroxy-tetrahydrodipicolinate reductase: Bcen2424_0651.
(5) 2,3,4,5-Tetrahydrodipicolinate => N-Succinyl-2-L-amino-6-oxoheptanedioate. Succinyl-CoA + 2,3,4,5-Tetrahydrodipicolinate + H2O <=> CoA + N-Succinyl-2-L-amino-6-oxoheptanedioate (R04365, EC 2.3.1.117). Catalysed by 2,3,4,5-tetrahydropyridine-2,6-dicarboxylate N-succinyltransferase: Bcen2424_2030.
(6) N-Succinyl-2-L-amino-6-oxoheptanedioate => N-Succinyl-LL-2,6-diaminoheptanedioate. N-Succinyl-LL-2,6-diaminoheptanedioate + 2-Oxoglutarate <=> N-Succinyl-2-L-amino-6-oxoheptanedioate + L-Glutamate (R04475, EC 2.6.1.17). Catalysed by acetylornithine/N-succinyldiaminopimelate aminotransferase: Bcen2424_2491; N-succinyldiaminopimelate aminotransferase: Bcen2424_2029.
(7) N-Succinyl-LL-2,6-diaminoheptanedioate => LL-2,6-Diaminoheptanedioate. N-Succinyl-LL-2,6-diaminoheptanedioate + H2O <=> Succinate + LL-2,6-Diaminoheptanedioate (R02734, EC 3.5.1.18). Catalysed by succinyl-diaminopimelate desuccinylase: Bcen2424_2032, Bcen2424_6609.
(8) LL-2,6-Diaminoheptanedioate <=> meso-2,6-Diaminoheptanedioate (R02735, EC 5.1.1.7). Catalysed by diaminopimelate epimerase: Bcen2424_3085, Bcen2424_5599.
(9) meso-2,6-Diaminoheptanedioate => L-Lysine. meso-2,6-Diaminoheptanedioate <=> L-Lysine + CO2 (R00451, EC 4.1.1.20). Catalysed by diaminopimelate decarboxylase: Bcen2424_4883, Bcen2424_6013.

[Reaction sequence 3]
(1) Phosphoenolpyruvate + D-Erythrose 4-phosphate => 2-Dehydro-3-deoxy-D-arabino-heptonate 7-phosphate. Phosphoenolpyruvate + D-Erythrose 4-phosphate + H2O <=> 2-Dehydro-3-deoxy-D-arabino-heptonate 7-phosphate + Orthophosphate (R01826, EC 2.5.1.54). Catalysed by 3-deoxy-7-phosphoheptulonate synthase: Bcen2424_0738, Bcen2424_5607.
(2) 2-Dehydro-3-deoxy-D-arabino-heptonate 7-phosphate => 3-Dehydroquinate. 2-Dehydro-3-deoxy-D-arabino-heptonate 7-phosphate <=> 3-Dehydroquinate + Orthophosphate (R03083, EC 4.2.3.4). Catalysed by 3-dehydroquinate synthase: Bcen2424_0393.
(3) 3-Dehydroquinate => 3-Dehydroshikimate. 3-Dehydroquinate <=> 3-Dehydroshikimate + H2O (R03084, EC 4.2.1.10). Catalysed by 3-dehydroquinate dehydratase II: Bcen2424_0606, Bcen2424_5304.
(4) 3-Dehydroshikimate => Shikimate. Shikimate + NADP+ <=> 3-Dehydroshikimate + NADPH + H+ (R02413, EC 1.1.1.25). Catalysed by shikimate dehydrogenase: Bcen2424_0613, Bcen2424_5896.
(5) Shikimate => Shikimate 3-phosphate. ATP + Shikimate <=> ADP + Shikimate 3-phosphate (R02412, EC 2.7.1.71). Catalysed by shikimate kinase: Bcen2424_0392.
(6) Shikimate 3-phosphate => 5-O-(1-Carboxyvinyl)-3-phosphoshikimate. Phosphoenolpyruvate + Shikimate 3-phosphate <=> Orthophosphate + 5-O-(1-Carboxyvinyl)-3-phosphoshikimate (R03460, EC 2.5.1.19). Catalysed by 3-phosphoshikimate 1-carboxyvinyltransferase: Bcen2424_1045.
(7) 5-O-(1-Carboxyvinyl)-3-phosphoshikimate => Chorismate. 5-O-(1-Carboxyvinyl)-3-phosphoshikimate <=> Chorismate + Orthophosphate (R01714, EC 4.2.3.5). Catalysed by chorismate synthase: Bcen2424_1460.

[Reaction sequence 4 (genes listed for only part of it)]
(1) 5-Phospho-alpha-D-ribose 1-diphosphate => 1-(5-Phospho-D-ribosyl)-ATP. 1-(5-Phospho-D-ribosyl)-ATP + Diphosphate <=> ATP + 5-Phospho-alpha-D-ribose 1-diphosphate (R01071, EC 2.4.2.17). Catalysed by ATP phosphoribosyltransferase: Bcen2424_0424; ATP phosphoribosyltransferase regulatory subunit: Bcen2424_1802.
(2) 1-(5-Phospho-D-ribosyl)-ATP => Phosphoribosyl-AMP. 1-(5-Phospho-D-ribosyl)-ATP + H2O <=> Phosphoribosyl-AMP + Diphosphate (R04035, EC 3.6.1.31). Catalysed by phosphoribosyl-ATP pyrophosphohydrolase: Bcen2424_0433.
(3) Phosphoribosyl-AMP => 5-(5-Phospho-D-ribosylaminoformimino)-1-(5-phosphoribosyl)-imidazole-4-carboxamide. Phosphoribosyl-AMP + H2O <=> 5-(5-Phospho-D-ribosylaminoformimino)-1-(5-phosphoribosyl)-imidazole-4-carboxamide (R04037, EC 3.5.4.19). Catalysed by phosphoribosyl-AMP cyclohydrolase: Bcen2424_0432.
(4) 5-(5-Phospho-D-ribosylaminoformimino)-1-(5-phosphoribosyl)-imidazole-4-carboxamide <=> N-(5'-Phospho-D-1'-ribulosylformimino)-5-amino-1-(5''-phospho-D-ribosyl)-4-imidazolecarboxamide (R04640, EC 5.3.1.16). Catalysed by phosphoribosylformimino-5-aminoimidazole carboxamide ribotide isomerase: Bcen2424_0430.
(5) N-(5'-Phospho-D-1'-ribulosylformimino)-5-amino-1-(5''-phospho-D-ribosyl)-4-imidazolecarboxamide => D-erythro-1-(Imidazol-4-yl)glycerol 3-phosphate. N-(5'-Phospho-D-1'-ribulosylformimino)-5-amino-1-(5''-phospho-D-ribosyl)-4-imidazolecarboxamide + L-Glutamine <=> D-erythro-1-(Imidazol-4-yl)glycerol 3-phosphate + 1-(5'-Phosphoribosyl)-5-amino-4-imidazolecarboxamide + L-Glutamate (R04558, EC 4.3.2.10). Catalysed by imidazole glycerol-phosphate synthase subunit HisF: Bcen2424_0431; imidazole glycerol-phosphate synthase subunit HisH: Bcen2424_0429.
(6) D-erythro-1-(Imidazol-4-yl)glycerol 3-phosphate => 3-(Imidazol-4-yl)-2-oxopropyl phosphate. D-erythro-1-(Imidazol-4-yl)glycerol 3-phosphate <=> 3-(Imidazol-4-yl)-2-oxopropyl phosphate + H2O (R03457, EC 4.2.1.19). Catalysed by imidazoleglycerol-phosphate dehydratase: Bcen2424_0427.
(7) 3-(Imidazol-4-yl)-2-oxopropyl phosphate => L-Histidinol phosphate. L-Histidinol phosphate + 2-Oxoglutarate <=> 3-(Imidazol-4-yl)-2-oxopropyl phosphate + L-Glutamate (R03243, EC 2.6.1.9). Catalysed by histidinol-phosphate aminotransferase: Bcen2424_0426, Bcen2424_2805.
(8) L-Histidinol phosphate => L-Histidinol. Reaction R03013. No gene is listed for this step.
(9) L-Histidinol => L-Histidinal. L-Histidinol + NAD+ <=> L-Histidinal + NADH + H+ (R03012, EC 1.1.1.23). Catalysed by histidinol dehydrogenase: Bcen2424_0425.
(10) L-Histidinal => L-Histidine. L-Histidinal + H2O + NAD+ <=> L-Histidine + NADH + H+ (R01163, EC 1.1.1.23). Catalysed by histidinol dehydrogenase: Bcen2424_0425.

[Reaction sequence 5]
(1) Chorismate => Anthranilate. Chorismate + Ammonia <=> Anthranilate + Pyruvate + H2O (R00985, EC 4.1.3.27). Catalysed by anthranilate synthase component I: Bcen2424_0534; anthranilate synthase component II: Bcen2424_0533. Alternatively: Chorismate + L-Glutamine <=> Anthranilate + Pyruvate + L-Glutamate (R00986, EC 4.1.3.27). Catalysed by anthranilate synthase component I: Bcen2424_0534; anthranilate synthase component II: Bcen2424_0533.
(2) Anthranilate => N-(5-Phospho-D-ribosyl)anthranilate. N-(5-Phospho-D-ribosyl)anthranilate + Diphosphate <=> Anthranilate + 5-Phospho-alpha-D-ribose 1-diphosphate (R01073, EC 2.4.2.18). Catalysed by anthranilate phosphoribosyltransferase: Bcen2424_0532.
(3) N-(5-Phospho-D-ribosyl)anthranilate <=> 1-(2-Carboxyphenylamino)-1-deoxy-D-ribulose 5-phosphate (R03509, EC 5.3.1.24). Catalysed by phosphoribosylanthranilate isomerase: Bcen2424_3957.
(4) 1-(2-Carboxyphenylamino)-1-deoxy-D-ribulose 5-phosphate => Indoleglycerol phosphate. 1-(2-Carboxyphenylamino)-1-deoxy-D-ribulose 5-phosphate <=> Indoleglycerol phosphate + CO2 + H2O (R03508, EC 4.1.1.48). Catalysed by indole-3-glycerol phosphate synthase: Bcen2424_0531.
(5) Indoleglycerol phosphate => L-Tryptophan. L-Serine + Indoleglycerol phosphate <=> L-Tryptophan + D-Glyceraldehyde 3-phosphate + H2O (R02722, EC 4.2.1.20). Catalysed by tryptophan synthase alpha chain: Bcen2424_3960; tryptophan synthase beta chain: Bcen2424_3958.

[Reaction sequence 6]
(1) L-Glutamate => N-Acetyl-L-glutamate. Acetyl-CoA + L-Glutamate <=> CoA + N-Acetyl-L-glutamate (R00259, EC 2.3.1.1). Catalysed by glutamate N-acetyltransferase / amino-acid N-acetyltransferase: Bcen2424_0570; amino-acid N-acetyltransferase: Bcen2424_2156.
(2) N-Acetyl-L-glutamate => N-Acetyl-L-glutamate 5-phosphate. ATP + N-Acetyl-L-glutamate <=> ADP + N-Acetyl-L-glutamate 5-phosphate (R02649, EC 2.7.2.8). Catalysed by acetylglutamate kinase: Bcen2424_3096, Bcen2424_3518.
(3) N-Acetyl-L-glutamate 5-phosphate => N-Acetyl-L-glutamate 5-semialdehyde. N-Acetyl-L-glutamate 5-semialdehyde + Orthophosphate + NADP+ <=> N-Acetyl-L-glutamate 5-phosphate + NADPH + H+ (R03443, EC 1.2.1.38). Catalysed by N-acetyl-gamma-glutamyl-phosphate reductase: Bcen2424_0314, Bcen2424_5709.
(4) N-Acetyl-L-glutamate 5-semialdehyde => N-Acetylornithine. N-Acetylornithine + 2-Oxoglutarate <=> N-Acetyl-L-glutamate 5-semialdehyde + L-Glutamate (R02283, EC 2.6.1.11). Catalysed by acetylornithine/N-succinyldiaminopimelate aminotransferase: Bcen2424_2491.
(5) N-Acetylornithine => L-Ornithine. N-Acetylornithine + H2O <=> Acetate + L-Ornithine (R00669, EC 3.5.1.16). Catalysed by acetylornithine deacetylase: Bcen2424_1945. Alternatively: N-Acetylornithine + L-Glutamate <=> L-Ornithine + N-Acetyl-L-glutamate (R02282, EC 2.3.1.35). Catalysed by glutamate N-acetyltransferase / amino-acid N-acetyltransferase: Bcen2424_0570.

[Reaction sequence 7]
(1) Glycerone phosphate <=> D-Glyceraldehyde 3-phosphate. D-Glyceraldehyde 3-phosphate <=> Glycerone phosphate (R01015, EC 5.3.1.1). Catalysed by triosephosphate isomerase (TIM): Bcen2424_2251.
(2) D-Glyceraldehyde 3-phosphate <=> 3-Phospho-D-glyceroyl phosphate. D-Glyceraldehyde 3-phosphate + Orthophosphate + NAD+ <=> 3-Phospho-D-glyceroyl phosphate + NADH + H+ (R01061, EC 1.2.1.12). Catalysed by glyceraldehyde 3-phosphate dehydrogenase (phosphorylating): Bcen2424_0639.
(3) 3-Phospho-D-glyceroyl phosphate <=> 3-Phospho-D-glycerate. ATP + 3-Phospho-D-glycerate <=> ADP + 3-Phospho-D-glyceroyl phosphate (R01512, EC 2.7.2.3). Catalysed by phosphoglycerate kinase: Bcen2424_2628.
(4) 3-Phospho-D-glycerate <=> 2-Phospho-D-glycerate. 2-Phospho-D-glycerate <=> 3-Phospho-D-glycerate (R01518, EC 5.4.2.11). Catalysed by 2,3-bisphosphoglycerate-dependent phosphoglycerate mutase: Bcen2424_2857; 2,3-bisphosphoglycerate-dependent phosphoglycerate mutase: Bcen2424_0685.
(5) 2-Phospho-D-glycerate <=> Phosphoenolpyruvate. 2-Phospho-D-glycerate <=> Phosphoenolpyruvate + H2O (R00658, EC 4.2.1.11). Catalysed by enolase 1/2/3: Bcen2424_2107.
(6) Phosphoenolpyruvate => Pyruvate. ATP + Pyruvate <=> ADP + Phosphoenolpyruvate (R00200, EC 2.7.1.40). Catalysed by pyruvate kinase: Bcen2424_2627.

[Reaction sequence 8]
(1) L-Aspartate => 4-Phospho-L-aspartate. Reaction R00480 (Bcen2424_2074), as in step 1 of reaction sequence 2.
(2) 4-Phospho-L-aspartate => L-Aspartate 4-semialdehyde. Reaction R02291 (Bcen2424_3953), as in step 2 of reaction sequence 2.
(3) L-Aspartate 4-semialdehyde => L-Homoserine. L-Homoserine + NAD+ <=> L-Aspartate 4-semialdehyde + NADH + H+ (R01773, EC 1.1.1.3). Catalysed by homoserine dehydrogenase: Bcen2424_1854. Alternatively: L-Homoserine + NADP+ <=> L-Aspartate 4-semialdehyde + NADPH + H+ (R01775, EC 1.1.1.3). Catalysed by homoserine dehydrogenase: Bcen2424_1854.
(4) L-Homoserine => O-Phospho-L-homoserine. ATP + L-Homoserine <=> ADP + O-Phospho-L-homoserine (R01771, EC 2.7.1.39). Catalysed by homoserine kinase type II: Bcen2424_3867.
(5) O-Phospho-L-homoserine => L-Threonine. O-Phospho-L-homoserine + H2O <=> L-Threonine + Orthophosphate (R01466, EC 4.2.3.1). Catalysed by threonine synthase: Bcen2424_1853.

[Reaction sequence 9]
(1) D-Fructose 6-phosphate + D-Glyceraldehyde 3-phosphate <=> D-Erythrose 4-phosphate + D-Xylulose 5-phosphate (R01067, EC 2.2.1.1). Catalysed by transketolase: Bcen2424_0638, Bcen2424_5573, Bcen2424_6620, Bcen2424_6658.
(2) D-Erythrose 4-phosphate + D-Fructose 6-phosphate <=> Sedoheptulose 7-phosphate + D-Glyceraldehyde 3-phosphate. Sedoheptulose 7-phosphate + D-Glyceraldehyde 3-phosphate <=> D-Erythrose 4-phosphate + D-Fructose 6-phosphate (R08575, EC 2.2.1.2). Catalysed by transaldolase: Bcen2424_2335.
(3) Sedoheptulose 7-phosphate + D-Glyceraldehyde 3-phosphate <=> D-Ribose 5-phosphate + D-Xylulose 5-phosphate (R01641, EC 2.2.1.1). Catalysed by transketolase: Bcen2424_0638, Bcen2424_5573, Bcen2424_6620, Bcen2424_6658.
(4) D-Xylulose 5-phosphate <=> D-Ribulose 5-phosphate. D-Ribulose 5-phosphate <=> D-Xylulose 5-phosphate (R01529, EC 5.1.3.1). Catalysed by ribulose-phosphate 3-epimerase: Bcen2424_0536.
(5) D-Ribulose 5-phosphate <=> D-Ribose 5-phosphate. D-Ribose 5-phosphate <=> D-Ribulose 5-phosphate (R01056, EC 5.3.1.6). Catalysed by ribose 5-phosphate isomerase A: Bcen2424_1549.

[Reaction sequence 10]
(1) 3-Phospho-D-glycerate <=> 3-Phosphonooxypyruvate. 3-Phospho-D-glycerate + NAD+ <=> 3-Phosphonooxypyruvate + NADH + H+ (R01513, EC 1.1.1.95). Catalysed by D-3-phosphoglycerate dehydrogenase / 2-oxoglutarate reductase: Bcen2424_3132, Bcen2424_4533, Bcen2424_5397.
(2) 3-Phosphonooxypyruvate <=> O-Phospho-L-serine. O-Phospho-L-serine + 2-Oxoglutarate <=> 3-Phosphonooxypyruvate + L-Glutamate (R04173, EC 2.6.1.52). Catalysed by phosphoserine aminotransferase: Bcen2424_1042.
(3) O-Phospho-L-serine => L-Serine. O-Phospho-L-serine + H2O <=> L-Serine + Orthophosphate (R00582, EC 3.1.3.3). Catalysed by phosphoserine phosphatase: Bcen2424_1778.

[Reaction sequence 11]
(1) Chorismate <=> Prephenate (R01715, EC 5.4.99.5). Catalysed by chorismate mutase: Bcen2424_1007; chorismate mutase / prephenate dehydratase: Bcen2424_1043.
(2) Prephenate => Phenylpyruvate. Prephenate <=> Phenylpyruvate + H2O + CO2 (R01373, EC 4.2.1.51, 4.2.1.91). Catalysed by cyclohexadienyl dehydratase: Bcen2424_0110; chorismate mutase / prephenate dehydratase: Bcen2424_1043.
(3) Phenylpyruvate => L-Phenylalanine. L-Phenylalanine + 2-Oxoglutarate <=> Phenylpyruvate + L-Glutamate (R00694, EC 2.6.1.57, 2.6.1.9). Catalysed by histidinol-phosphate aminotransferase: Bcen2424_0426, Bcen2424_2805; aromatic-amino-acid transaminase: Bcen2424_2211, Bcen2424_4350.

[Reaction sequence 12]
(1) Chorismate => Prephenate. Reaction R01715 (Bcen2424_1007, Bcen2424_1043), as in step 1 of reaction sequence 11.
(2) Prephenate => 3-(4-Hydroxyphenyl)pyruvate. Prephenate + NAD+ <=> 3-(4-Hydroxyphenyl)pyruvate + CO2 + NADH + H+ (R01728, EC 1.3.1.12). Catalysed by prephenate dehydrogenase: Bcen2424_1044.
(3) 3-(4-Hydroxyphenyl)pyruvate => L-Tyrosine. L-Tyrosine + 2-Oxoglutarate <=> 3-(4-Hydroxyphenyl)pyruvate + L-Glutamate (R00734, EC 2.6.1.57, 2.6.1.9). Catalysed by histidinol-phosphate aminotransferase: Bcen2424_0426, Bcen2424_2805; aromatic-amino-acid transaminase: Bcen2424_2211, Bcen2424_4350.

[Reaction sequence 13]
(1) Oxaloacetate + Acetyl-CoA => Citrate. Citrate + CoA <=> Acetyl-CoA + H2O + Oxaloacetate (R00351, EC 2.3.3.1, 2.3.3.5). Catalysed by citrate synthase: Bcen2424_2534, Bcen2424_3209, Bcen2424_3939; 2-methylcitrate synthase: Bcen2424_5516.
(2) Citrate => Isocitrate. Citrate <=> cis-Aconitate + H2O (R01325, EC 4.2.1.3). Catalysed by aconitate hydratase 2 / 2-methylisocitrate dehydratase: Bcen2424_4695; aconitate hydratase A / 2-methylisocitrate dehydratase: Bcen2424_3928. Then: Isocitrate <=> cis-Aconitate + H2O (R01900, EC 4.2.1.3). Catalysed by aconitate hydratase 2 / 2-methylisocitrate dehydratase: Bcen2424_4695; aconitate hydratase A / 2-methylisocitrate dehydratase: Bcen2424_3928. Alternatively: Citrate <=> Isocitrate (R01324, EC 4.2.1.3). Catalysed by aconitate hydratase 2 / 2-methylisocitrate dehydratase: Bcen2424_4695; aconitate hydratase A / 2-methylisocitrate dehydratase: Bcen2424_3928.
(3) Isocitrate => 2-Oxoglutarate. Isocitrate + NADP+ <=> Oxalosuccinate + NADPH + H+ (R01899, EC 1.1.1.42). Catalysed by isocitrate dehydrogenase: Bcen2424_2523, Bcen2424_2524. Then: Oxalosuccinate <=> 2-Oxoglutarate + CO2 (R00268, EC 1.1.1.42). Catalysed by isocitrate dehydrogenase: Bcen2424_2523, Bcen2424_2524. Alternatively: Isocitrate + NADP+ <=> 2-Oxoglutarate + CO2 + NADPH + H+ (R00267, EC 1.1.1.42). Catalysed by isocitrate dehydrogenase: Bcen2424_2523, Bcen2424_2524.

[Reaction sequence 14]
(1) L-Glutamate => L-Glutamyl 5-phosphate. ATP + L-Glutamate <=> ADP + L-Glutamyl 5-phosphate (R00239, EC 2.7.2.11). Catalysed by glutamate 5-kinase: Bcen2424_0584.
(2) L-Glutamyl 5-phosphate => L-Glutamate 5-semialdehyde. L-Glutamate 5-semialdehyde + Orthophosphate + NADP+ <=> L-Glutamyl 5-phosphate + NADPH + H+ (R03313, EC 1.2.1.41). Catalysed by glutamate-5-semialdehyde dehydrogenase: Bcen2424_0657.
(3) L-Glutamate 5-semialdehyde => (S)-1-Pyrroline-5-carboxylate. L-Glutamate 5-semialdehyde <=> (S)-1-Pyrroline-5-carboxylate + H2O (R03314). Non-enzymatic.
(4) (S)-1-Pyrroline-5-carboxylate => L-Proline. L-Proline + NADP+ <=> (S)-1-Pyrroline-5-carboxylate + NADPH + H+ (R01251, EC 1.5.1.2). Catalysed by pyrroline-5-carboxylate reductase: Bcen2424_0730.

[Reaction sequence 15]
(1) Carbamoyl phosphate + L-Ornithine => L-Citrulline. Carbamoyl phosphate + L-Ornithine <=> Orthophosphate + L-Citrulline (R01398, EC 2.1.3.3). Catalysed by ornithine carbamoyltransferase: Bcen2424_2553.
(2) L-Citrulline + L-Aspartate => N-(L-Arginino)succinate. ATP + L-Citrulline + L-Aspartate <=> AMP + Diphosphate + N-(L-Arginino)succinate (R01954, EC 6.3.4.5). Catalysed by argininosuccinate synthase: Bcen2424_3712.
(3) N-(L-Arginino)succinate => L-Arginine + Fumarate. N-(L-Arginino)succinate <=> Fumarate + L-Arginine (R01086, EC 4.3.2.1). Catalysed by argininosuccinate lyase: Bcen2424_2429.

[Reaction sequence 16]
(1) L-Serine => O-Acetyl-L-serine. L-Serine + Acetyl-CoA <=> O-Acetyl-L-serine + CoA (R00586, EC 2.3.1.30). Catalysed by serine O-acetyltransferase: Bcen2424_2083, Bcen2424_3514, Bcen2424_5741.
(2) O-Acetyl-L-serine + Hydrogen sulfide => L-Cysteine. O-Acetyl-L-serine + Hydrogen sulfide <=> L-Cysteine + Acetate (R00897, EC 2.5.1.47). Catalysed by cysteine synthase: Bcen2424_5905.

[Reaction sequence 17 (genes listed for only part of it)]
(1) L-Aspartate => 4-Phospho-L-aspartate. Reaction R00480 (Bcen2424_2074), as in step 1 of reaction sequence 2.
(2) 4-Phospho-L-aspartate => L-Aspartate 4-semialdehyde. Reaction R02291 (Bcen2424_3953), as in step 2 of reaction sequence 2.
(3) L-Aspartate 4-semialdehyde => L-Homoserine. Reaction R01773 (Bcen2424_1854), as in step 3 of reaction sequence 8. Alternatively: Reaction R01775 (Bcen2424_1854), as in step 3 of reaction sequence 8.
(4) L-Homoserine => O-Succinyl-L-homoserine. Succinyl-CoA + L-Homoserine <=> CoA + O-Succinyl-L-homoserine (R01777, EC 2.3.1.46). Catalysed by homoserine O-acetyltransferase/O-succinyltransferase: Bcen2424_3099.
(5) O-Succinyl-L-homoserine => L-Cystathionine. Reaction R03260. No gene is listed for this step.
(6) From the product of step 3: L-Homoserine => O-Phospho-L-homoserine. Reaction R01771 (Bcen2424_3867), as in step 4 of reaction sequence 8.
(7) O-Phospho-L-homoserine => L-Cystathionine. Reaction R13363. No gene is listed for this step.
(8) L-Cystathionine => L-Homocysteine. L-Cystathionine + H2O <=> L-Homocysteine + Ammonia + Pyruvate (R01286, EC 4.4.1.13). Catalysed by cysteine-S-conjugate beta-lyase: Bcen2424_1779; cysteine-S-conjugate beta-lyase: Bcen2424_3263, Bcen2424_6907.
(9) L-Homocysteine => L-Methionine. 5-Methyltetrahydrofolate + L-Homocysteine <=> Tetrahydrofolate + L-Methionine (R00946, EC 2.1.1.13). Catalysed by 5-methyltetrahydrofolate--homocysteine methyltransferase: Bcen2424_2916, Bcen2424_2917. Alternatively: 5-Methyltetrahydropteroyltri-L-glutamate + L-Homocysteine <=> Tetrahydropteroyltri-L-glutamate + L-Methionine (R04405, EC 2.1.1.14). Catalysed by 5-methyltetrahydropteroyltriglutamate--homocysteine methyltransferase: Bcen2424_5286.

[Reaction sequence 18 (genes listed for only part of it)]
(1) Pyruvate => (R)-2-Methylmalate. Reaction R07399. No gene is listed for this step.
(2) (R)-2-Methylmalate => 2-Methylmaleate. (R)-2-Methylmalate <=> 2-Methylmaleate + H2O (R03896, EC 4.2.1.35). Catalysed by 3-isopropylmalate/(R)-2-methylmalate dehydratase large subunit: Bcen2424_3949; 3-isopropylmalate/(R)-2-methylmalate dehydratase small subunit: Bcen2424_3951.
(3) 2-Methylmaleate => D-erythro-3-Methylmalate. 2-Methylmaleate + H2O <=> D-erythro-3-Methylmalate (R03898, EC 4.2.1.35). Catalysed by 3-isopropylmalate/(R)-2-methylmalate dehydratase large subunit: Bcen2424_3949; 3-isopropylmalate/(R)-2-methylmalate dehydratase small subunit: Bcen2424_3951.
(4) D-erythro-3-Methylmalate => 2-Oxobutanoate. 2-Oxobutanoate + CO2 + NADH + H+ <=> D-erythro-3-Methylmalate + NAD+ (R00994, EC 1.1.1.85). Catalysed by 3-isopropylmalate dehydrogenase: Bcen2424_3952.

[Further reactions]
* N-Acetyl-L-citrulline => L-Citrulline. N-Acetyl-L-citrulline + H2O <=> Acetate + L-Citrulline (R09107, EC 3.5.1.16). Catalysed by acetylornithine deacetylase: Bcen2424_1945.
* L-Threonine => 2-Oxobutanoate. L-Threonine <=> 2-Oxobutanoate + Ammonia (R00996, EC 4.3.1.19). Catalysed by threonine dehydratase: Bcen2424_1946, Bcen2424_2736, Bcen2424_6169; L-serine/L-threonine ammonia-lyase: Bcen2424_1257.
* L-Methionine => S-Adenosyl-L-methionine. Orthophosphate + Diphosphate + S-Adenosyl-L-methionine <=> ATP + L-Methionine + H2O (R00177, EC 2.5.1.6). Catalysed by S-adenosylmethionine synthetase: Bcen2424_3081.
* S-Adenosyl-L-homocysteine => S-Ribosyl-L-homocysteine. S-Adenosyl-L-homocysteine + H2O <=> S-Ribosyl-L-homocysteine + Adenine (R00194, EC 3.2.2.9). Catalysed by adenosylhomocysteine nucleosidase: Bcen2424_1443.
* D-Fructose 1,6-bisphosphate <=> D-Glyceraldehyde 3-phosphate. D-Fructose 1,6-bisphosphate <=> Glycerone phosphate + D-Glyceraldehyde 3-phosphate (R01068, EC 4.1.2.13). Catalysed by fructose-bisphosphate aldolase, class II: Bcen2424_2626.
* Prephenate => L-Arogenate. Oxaloacetate + L-Arogenate <=> L-Aspartate + Prephenate (R01731, EC 2.6.1.57). Catalysed by aromatic-amino-acid transaminase: Bcen2424_2211, Bcen2424_4350.
* L-Arogenate => L-Phenylalanine. L-Arogenate <=> L-Phenylalanine + H2O + CO2 (R00691, EC 4.2.1.51, 4.2.1.91). Catalysed by cyclohexadienyl dehydratase: Bcen2424_0110; chorismate mutase / prephenate dehydratase: Bcen2424_1043.
* D-Ribose 5-phosphate => 5-Phospho-alpha-D-ribose 1-diphosphate. ATP + D-Ribose 5-phosphate <=> AMP + 5-Phospho-alpha-D-ribose 1-diphosphate (R01049, EC 2.7.6.1). Catalysed by ribose-phosphate pyrophosphokinase: Bcen2424_2802.
* 3-Methyl-2-oxobutanoic acid => alpha-Isopropylmalate. alpha-Isopropylmalate + CoA <=> Acetyl-CoA + 3-Methyl-2-oxobutanoic acid + H2O (R01213, EC 2.3.3.13). Catalysed by 2-isopropylmalate synthase: Bcen2424_2259, Bcen2424_2812, Bcen2424_3179.
* alpha-Isopropylmalate => (2R,3S)-3-Isopropylmalate. (2R,3S)-3-Isopropylmalate <=> alpha-Isopropylmalate (R10170, EC 4.2.1.33). Catalysed by 3-isopropylmalate/(R)-2-methylmalate dehydratase large subunit: Bcen2424_3949; 3-isopropylmalate/(R)-2-methylmalate dehydratase small subunit: Bcen2424_3951.
* (2R,3S)-3-Isopropylmalate => 4-Methyl-2-oxopentanoate. (2R,3S)-3-Isopropylmalate + NAD+ <=> 4-Methyl-2-oxopentanoate + CO2 + NADH + H+ (R10052, EC 1.1.1.85). Catalysed by 3-isopropylmalate dehydrogenase: Bcen2424_3952.
* L-Aspartate => L-Asparagine. ATP + L-Aspartate + L-Glutamine + H2O <=> AMP + Diphosphate + L-Asparagine + L-Glutamate (R00578, EC 6.3.5.4). Catalysed by asparagine synthase (glutamine-hydrolysing): Bcen2424_1766, Bcen2424_4843.
* L-Glutamate => L-Glutamine. ATP + L-Glutamate + Ammonia <=> ADP + Orthophosphate + L-Glutamine (R00253, EC 6.3.1.2). Catalysed by glutamine synthetase: Bcen2424_2149, Bcen2424_2163, Bcen2424_2994, Bcen2424_4901, Bcen2424_5914.
* L-Glutamine => L-Glutamate. 2 L-Glutamate + NADP+ <=> L-Glutamine + 2-Oxoglutarate + NADPH + H+ (R00114, EC 1.4.1.13). Catalysed by glutamate synthase (NADPH) large chain: Bcen2424_0402; glutamate synthase (NADPH) small chain: Bcen2424_0403.
* L-Threonine <=> Glycine. L-Threonine <=> Glycine + Acetaldehyde (R00751, EC 4.1.2.48). Catalysed by threonine aldolase: Bcen2424_5475.
* Glycine <=> L-Serine. 5,10-Methylenetetrahydrofolate + Glycine + H2O <=> Tetrahydrofolate + L-Serine (R00945, EC 2.1.2.1). Catalysed by glycine hydroxymethyltransferase: Bcen2424_0806, Bcen2424_5085.
* L-Serine => Pyruvate. L-Serine <=> Pyruvate + Ammonia (R00220, EC 4.3.1.17, 4.3.1.19). Catalysed by L-serine dehydratase: Bcen2424_0142, Bcen2424_5152; threonine dehydratase: Bcen2424_1946, Bcen2424_2736, Bcen2424_6169; L-serine/L-threonine ammonia-lyase: Bcen2424_1257.
* L-Ornithine => L-Proline. L-Ornithine <=> L-Proline + Ammonia (R00671, EC 4.3.1.12). Catalysed by ornithine cyclodeaminase: Bcen2424_3577.
* 2-Oxoglutarate <=> L-Glutamate. L-Alanine + 2-Oxoglutarate <=> Pyruvate + L-Glutamate (R00258, EC 2.6.1.2). Catalysed by alanine-synthesizing transaminase: Bcen2424_1855.
* (S)-1-Pyrroline-5-carboxylate => L-Proline. L-Proline + NAD+ <=> (S)-1-Pyrroline-5-carboxylate + NADH + H+ (R01248, EC 1.5.1.2). Catalysed by pyrroline-5-carboxylate reductase: Bcen2424_0730.
* O-Phospho-L-serine => L-Cysteine. O-Phospho-L-serine + Hydrogen sulfide <=> L-Cysteine + Orthophosphate (R07274, EC 2.5.1.47). Catalysed by cysteine synthase: Bcen2424_5905.
* L-Phenylalanine => L-Tyrosine. Tetrahydrobiopterin + L-Phenylalanine + Oxygen <=> Dihydrobiopterin + L-Tyrosine + H2O (R01795, EC 1.14.16.1). Catalysed by phenylalanine-4-hydroxylase: Bcen2424_0078.
* O-Acetyl-L-serine => S-Sulfo-L-cysteine. O-Acetyl-L-serine + Thiosulfate <=> S-Sulfo-L-cysteine + Acetate (R03132, EC 2.5.1.144). Catalysed by S-sulfo-L-cysteine synthase (O-acetyl-L-serine-dependent): Bcen2424_1055.
* L-Histidinol => L-Histidine. L-Histidinol + 2 NAD+ + H2O <=> L-Histidine + 2 NADH + 2 H+ (R01158, EC 1.1.1.23). Catalysed by histidinol dehydrogenase: Bcen2424_0425.
* L-Leucine <=> 4-Methyl-2-oxopentanoate. L-Leucine + 2-Oxoglutarate <=> 4-Methyl-2-oxopentanoate + L-Glutamate (R01090, EC 2.6.1.42). Catalysed by branched-chain amino acid aminotransferase: Bcen2424_2631, Bcen2424_4643.

This pathway is Biosynthesis of amino acids - Burkholderia cenocepacia HI2424.
KEGG pathway bch01230
Class: Pathway map

[Modules complete in this genome]
* Valine/isoleucine biosynthesis, pyruvate => valine / 2-oxobutanoate => isoleucine (M00019)
* Serine biosynthesis, glycerate-3P => serine (M00020)
* Cysteine biosynthesis, serine => cysteine (M00021)
* Shikimate pathway, phosphoenolpyruvate + erythrose-4P => chorismate (M00022)
* Tryptophan biosynthesis, chorismate => tryptophan (M00023)
* Phenylalanine biosynthesis, chorismate => phenylpyruvate => phenylalanine (M00024)
* Tyrosine biosynthesis, chorismate => HPP => tyrosine (M00025)
* Histidine biosynthesis, PRPP => histidine (M00026)
* Ornithine biosynthesis, glutamate => ornithine (M00028)
* Citrate cycle, first carbon oxidation, oxaloacetate => 2-oxoglutarate (M00010)
* Glycolysis, core module involving three-carbon compounds (M00002)
* PRPP biosynthesis, ribose-5P => PRPP (M00005)
* Pentose phosphate pathway, non-oxidative phase, fructose-6P => ribose-5P (M00007)
* Proline biosynthesis, glutamate => proline (M00015)
* Lysine biosynthesis, succinyl-DAP pathway, aspartate => lysine (M00016)
* Threonine biosynthesis, aspartate => homoserine => threonine (M00018)
* Isoleucine biosynthesis, threonine => 2-oxobutanoate => isoleucine (M00570)
* Leucine biosynthesis, 2-oxoisovalerate => 2-oxoisocaproate (M00432)
* Arginine biosynthesis, ornithine => arginine (M00844)
